AGORA2 Streptococcus agalactiae NEM316: Exchange/demand reaction
Organism: Streptococcus agalactiae NEM316
476 reactions and 118 genes.

reaction | equation | compartment | EC | gene rule | PMID
DM_atp_c_: Demand for ATP, Cytosolic | ATP + H2O → ADP + H+ + phosphate | cytosol | - | - | -
dreplication: DNA replication | → DNA replication | cytosol | - | GBS_RS04735 and GBS_RS08520 and unknown gene and GBS_RS01890 and GBS_RS06410 and (GBS_RS05045 or GBS_RS06930) and GBS_RS09180 and GBS_RS08615 and GBS_RS06510 and GBS_RS00010 and GBS_RS08610 and GBS_RS04630 and GBS_RS08735 and unknown gene and (GBS_RS05140 or WP_001152978.1) and GBS_RS04130 and (GBS_RS05590 or WP_000246601.1) and GBS_RS06515 and GBS_RS03205 and (gyrB or GBS_RS03460) and (GBS_RS07860 or WP_000734875.1 or WP_000161120.1) and GBS_RS04435 and (GBS_RS00005 or dnaA) | -
pbiosynthesis: Protein biosynthesis | → Protein biosynthesis | cytosol | - | GBS_RS00810 and GBS_RS00575 and GBS_RS04830 and GBS_RS00535 and GBS_RS00550 and GBS_RS00460 and GBS_RS11030 and GBS_RS10710 and GBS_RS03835 and GBS_RS01665 and unknown gene and GBS_RS08450 and GBS_RS00885 and GBS_RS01285 and GBS_RS00455 and GBS_RS01260 and GBS_RS00495 and (fmt or GBS_RS01895) and GBS_RS03310 and GBS_RS10875 and GBS_RS09575 and GBS_RS09760 and GBS_RS00485 and GBS_RS07565 and GBS_RS00530 and GBS_RS08960 and GBS_RS00540 and GBS_RS08950 and GBS_RS10455 and GBS_RS03385 and GBS_RS07635 and GBS_RS00465 and unknown gene and GBS_RS00065 and GBS_RS03355 and GBS_RS07640 and GBS_RS07230 and GBS_RS00505 and GBS_RS07575 and GBS_RS04255 and GBS_RS10715 and GBS_RS09185 and GBS_RS02910 and GBS_RS04545 and GBS_RS01675 and GBS_RS04840 and GBS_RS00590 and GBS_RS00510 and GBS_RS10700 and GBS_RS01325 and GBS_RS00545 and GBS_RS10705 and GBS_RS07870 and GBS_RS00490 and GBS_RS00470 and GBS_RS01050 and GBS_RS09460 and GBS_RS10680 and GBS_RS09455 and GBS_RS07515 and (GBS_RS09380 or GBS_RS00525) and GBS_RS00475 and GBS_RS00580 and GBS_RS00480 and GBS_RS08955 and GBS_RS01320 and GBS_RS00555 and GBS_RS08285 and GBS_RS02115 and GBS_RS00515 and GBS_RS09175 and GBS_RS07235 and GBS_RS05090 and GBS_RS00500 and GBS_RS03110 and GBS_RS00520 and GBS_RS10890 | -
rtranscription: RNA transcription | → RNA transcription | cytosol | - | GBS_RS02460 and (GBS_RS02610 or WP_000754612.1) and GBS_RS00585 and GBS_RS01060 and GBS_RS01065 and (rpoD or GBS_RS07855) and GBS_RS04110 and GBS_RS04125 and GBS_RS07485 and GBS_RS04105 and GBS_RS07420 and unknown genes | -
Boundary reactions, cytosol, leaves the system: 5-deoxyribose; 5-Methylthio-D-ribose; Hydroquinone; Sodium; Biotin; 5-Deoxyadenosine; teichuronic acid (GlcA + GalNac, 45 repeating unit).
Boundary reactions, cytosol, both ways: 4,5-dihydroxy-2,3-pentanedione; Produced biomass; Peptidoglycan polymer (n-1 subunits); Sulfur.
Boundary reactions, extracellular space, both ways: 1-hydroxy S-ibuprofen; 1-hydroxy S-ibuprofen-glucuronide; 1-OH-midazolam-glucuronide; 1-OH-midazolam; meso-2,6-Diaminoheptanedioate; 2-hydroxy-atorvastatin-acid / ortho-hydroxy-atorvastatin acid; 2-hydroxy-atorvastatin-acyl-glucuronide; 2-hydroxy-atorvastatin-lactone / ortho-hydroxy-atorvastatin lactone; 2-hydroxy-atorvastatin-lactone-glucuronide; 2-hydroxy-S-ibuprofen; 2-hydroxy S-ibuprofen-glucuronide; 2-Hydroxycarbamazepine; 2-Hydroxy Carbamazepine Glucuronide; 2-Hydroxymetronidazole; 2-Hydroxymetronidazole Glucuronide; 3-hydroxy S-ibuprofen; 3-hydroxy S-ibuprofen-glucuronide; 3-methoxy-acetaminophen; 3-Hydroxycarbamazepine; 3-Hydroxy Carbamazepine Glucuronide; 3-Hydroxydesloratadine; 3-Hydroxydesloratadine Glucuronide; 3-Hydroxy N-Desethylamiodarone (3-Hydroxy_MDEA) (M8); 3-Hydroxy N-Desethylamiodarone Glucuronide (3-Hydroxy_MDEA_Glc) (M15); 3-Hydroxymorphinan; 3-Hydroxymorphinan O-Glucuronide; 4-Amino-5-hydroxymethyl-2-methylpyrimidine; 4-Dehydroxytempol; 4-Dehydroxytempol 1-O-Glucuronide; 4-OH-midazolam-glucuronide; 4-Hydroxydiclofenac; 4-Hydroxydiclofenac Glucuronide; 4-Hydroxybenzyl Ketoprofen; 4-Hydroxybenzyl Ketoprofen Glucuronide; 4-Hydroxy Levamisole (M1); 4-Hydroxy Levamisole Glucuronide; 4-Hydroxymethamphetamine; 4-Hydroxymethamphetamine Glucuronide; 4-Hydroxypropanolol; 4-Hydroxypropranolol Glucuronide; 4-Hydroxytriazolam; 4-Hydroxy Triazolam Glucuronide; 4-Hydroxyvoriconazole; 4-Hydroxyvoriconazole Glucuronide; 4-OH-midazolam; 5-Hydroxy-Sulfapyridine; 5-Hydroxy-Sulfapyridine-O-Glucuronide; 5-hydroxy-fluvastatin; 5-hydroxy-fluvastatin-glucuronide; 6-beta-OH-gliclazide; 6-beta-OH-gliclazide-glucuronide; 6-hydroxy-fluvastatin; 6-hydroxy-fluvastatin-glucuronide; 7-Aminoclonazepam; 7-beta-OH-gliclazide; 7-beta-OH-gliclazide-glucuronide; 7-hydroxy-Efavirenz; 7-hydroxy-Efavirenz Glucuronide; 8,14-Dihydroxyefavirenz; 8,14-Dihydroxyefavirenz Glucuronide; 8-hydroxy-Efavirenz; 8-hydroxy-Efavirenz Glucuronide; chenodeoxycholate; N-Hydroxylated Phenacetin; N-Hydroxylated Phenacetin Glucuronide; R-6-Hydroxywarfarin; R-6-Hydroxywarfarin Glucuronate; R-7-Hydroxywarfarin; R-7-Hydroxy Warfarin Glucuronate; R-8-Hydroxywarfarin; R-8-Hydroxywarfarin Glucuronate; S-4-Hydroxywarfarin; S-4-Hydroxywarfarin Glucuronate; S-6-Hydroxywarfarin; S-6-Hydroxywarfarin Glucuronate; Acetate; Acetyl 4-Aminobenzoylglycine; Acetyl 4-Aminobenzoylglycine Glucuronide; Acetaldehyde; N-acetyl-D-glucosamine; acetaminophen/ paracetamol; Acetaminophen Glucuronide; Acetaminophen glucuronide; N-acetylneuraminate; (R)-Acetoin; Adenine; Adenosylcobalamin; L-alanine; L-alanyl-L-aspartate; L-alanyl-L-glutamine; L-alanyl-L-glutamate; L-alanylglycine; L-alanyl-L-histidine; L-alanyl-L-leucine; L-alanyl-L-threonine; 4-Hydroxyalprazolam; 4-Hydroxyalprazolam Glucuronide; Alpha-Hydroxyalprazolam; Alpha-Hydroxyalprazolam Glucuronide; Desmethylalfentanil (AM14); Desmethylalfentanil Glucuronide (AM14 Glucuronide); AM1c (cyclosporine); AM1c-glucuronide (cyclosporine); N-(4-Hydroxyphenyl)Propanamide (AM5); N-(4-Hydroxyphenyl)Propanamide Glucuronide (AM5 Glucuronide); Desmethylnoralfentanil (AM6); Desmethylnoralfentanil Glucuronide (AM6 Glucuronide); Amiodarone; Carboxylamiodarone (M12); Carboxylamiodarone Glucuronide (M19); Amiodarone Glucuronide (M16); 4-Aminobenzoylglycine; 4-Aminobenzoylglycine Glucuronide; Oxidation Product Of M3 M6; Amantadine M6 Glucuronide; 7-Amino Nitrozepam; L-arabinose; Arbutin; L-arginine; Arsenobetaine; L-asparagine; L-aspartate; atorvastatin-acid; atorvastatin-acyl-glucuronide / G2; atorvastatin-ether-glucuronide -G1; atorvastatin-lactone; atorvastatin-lactone-ether-glucuronide / G3; (Bis-(P-Hydroxyphenyl)-Pyridyl-2-Methane; Bis-(P-Hydroxy-Phenyl)-Pyridyl-2-Methane Glucuronide; BILR 355; BILR M10; BILR M12; BILR M14; BILR M15; BILR M16; BILR M7; Bosentan; Bosentan Glucuronide; Biotin; benzoate; Benzoic Acid Glucuronide; calcium(2+); S-carboxy ibuprofen; S-carboxy ibuprofen glucuronide; Carbamazepine; Carbamazepine Glucuronide; Cadmium; CD6168; CD6168 Glucuronide; cellobiose.
Boundary reactions, extracellular space, both ways: L-cysteinylglycine; Chloramphenicol; Chloramphenicol 3-Glucuronide; Choline; Cholate; Choline sulfate; Citrate; Chloride; Celecoxib; Carboxycelecoxib; Carboxycelecoxib Glucuronide; Celecoxib Glucuronide; Clopidogrel Carboxylic Acid; Clopidogrel Acyl-Beta-D-Glucuronide; Carbon dioxide; Co2+; L-Carnitine; cerivastatin-M1; cerivastatin-M23; crotonobetaine; Cu2+; cerivastatin-M1-glucuronide; cerivastatin-M23-glucuronide; L-cysteine; Clonazepam; Deaminated Amiodarone (M5); Deaminated Amiodarone Glucuronide (M14); Diclofenac; Diclofenac Acyl Glucuronide; deoxycholic acid; Di-N-Desethylamiodarone (DDEA); Di-N-Desethylamiodarone Glucuronide Conjugate (DDEA_Glc); Desmethylastemizole; Desmethylastemozole Glucuronide; Gemcitabine; 2,2-Difluorodeoxyuridine; glycochenodeoxycholate; 1,4-Dihydroxy-2-naphthoate; Diacetyl; Digoxin; Digoxin 16-Glucuronide; Deleobuvir; Deleobuvir Glucuronide; 5-O-Desmethyl Donepezil; 6-O-Desmethyldonepezil; Donepezil Metabolite M11; Donepezil Metabolite M12; Donepezil Metabolite M13; Donepezil Metabolite M14; Donepezil Metabolite M9; Etravarine Dihydroxylated (M4, M5, M6); Etravarine Dihydroxylated Glucuronide; Dihydroxyvoriconazole; Dihydroxyvoriconazole Glucuronide; 2-deoxy-D-ribose; Dextrorphan; Dextrorphan O-Glucuronide; Efavirenz; Efavirenz Glucuronide; Eltrombopag; Eltrombopag Glucuronide (M2); Eltrombopag M3 (Glucuronide Conjugate); Eltrombopag M4 (Glucuronide Conjugate); Estradiol c; Estriol c; Estrone cytosol; Ethanol; Ezetimibe; Ezetimibe Glucuronide; Fe2+; Fe3+; Ferrichrome; Formate; D-Fructose; fluvastatin; fluvstatin-glucuronide; des-isopropyl-dihydro-fluvastatin-tetranor; des-isopropyl-dihydro-fluvastatin-tetranor-glucuronide; D-Galactose; galactitol; D-Glucosamine; gamma-butyrobetaine; glycocholate; glucuronide-conjugate of 3-methoxy-acetaminophen; D-glucose; D-glucuronate; L-glutamine; Galantamine; Galantamine Glucuronide; L-glutamate; Glycine; Glycyl-L-asparagine; Glycyl-L-aspartate; glycine betaine; Glycerol; Glycerol 3-phosphate; Gly-Cys; Glycyl-L-glutamine; Glycyl-L-glutamate; Glycylleucine; Glycyl-L-methionine; Glycylphenylalanine; Glycylproline; Glycyl-L-tyrosine; Gemfibrozil; Gemfibrozil 1-O-Beta-Glucuronide; Gemfibrozil M1 (4-Ring Hydroxylated Metabolite); Gemfibrozil M2 (Benzyl Alcohol Metabolite); Gemfibrozil M3 (Benzoic Acid Metabolite); M3 Glucuronide; M2 Glucuronide; M1 Glucuronide; glucuronide-thiomethyl-acetaminophen conjugate; proton; Water; Hydrogen sulfide; L-histidine; Hesperetin; Hesperetin 3,7-Diglucuronide; Hesperetin 3-O-Glucuronide (Aglycone Of Hesperidin); Hesperetin 3-O-Sulfate; Hesperetin 3-O-Glucuronide 7-Sulfate; Hesperetin 7-O-Glucuronide (Aglycone Of Hesperidin); Hesperetin 7-O-Sulfate; Hesperetin 7-O-Glucuronide 3-Sulfate; ibuprofen-S; ibuprofen acyl glucuronide; L-isoleucine; Indomethacin; Indomethacin Glucuronide; Indinavir; Indanyl Glucuronide M1; Isosorbide 5-Mononitrate; Isosorbide 5-Mononitrate 2-Beta-D-Glucuronide; potassium; Ketoprofen (2-(3-Benzoylphenyl)Propionic Acid); Ketoprofen Glucuronide; D-lactate; L-lactate; Lactose; L-leucine; Losartan-E3174/ losartan-M6; Losartan; Losartan-N1-glucuronide; Losartan-M4 (glucuronide derivative); Losartan-N2-glucuronide / Losartan-M7; L-lysine; Maltose; Maltohexaose; maltotriose.
Boundary reactions, extracellular space, both ways: D-Mannose; Midazolam; Midazolam Glucuronide; Midazolam-Glucuronide; D-Methionine; L-methionine; L-methionyl-L-alanine; L-methionine-R-sulfoxide; L-Methionine Sulfoxide; magnesium; Misonidazole; Misonidazole Glucuronide; Mn2+; D-Mannitol; Menaquinone 7; Menaquinone 8; Morphine; Morphine 3-Glucuronide; Morphine 6-Glucuronide; Metronidazole; Metronidazole Beta-D-Glucuronide; Sodium; Nicotinate; Nitrosochloramphenicol; Ammonium; Nisoldipine (M5); Nisoldipine (M5) Glucuronide; Norverapamil; Norverapamil Glucuronide; Nitrazepam, Benzalin, Neozepam; O2; O-Desmethylepigalantamine; O-Desmethylepigalantamine Glucuronide; O-Desmethylgalantamine; O-Desmethylgalantamine Glucuronide; Etravarine Monohydroxylated (M1, M2, M3); Etravarine Monohydroxylated Glucuronide (M7); P-Hydroxyphenobarbital; Phenobarbital O-Glucuronide; Ornithine; L-phenylalanine; Protoheme; p-hydroxyphenylpropionic acid; 3-(3-Hydroxyphenyl)Propionate Glucuronide; Phenacetin Glucuronide; hydrogenphosphate; (R)-Pantothenate; L-proline; Probenecid; Probenecid Acyl Beta-D-Glucuronide; Prontosil; Prontosil Glucuronide; Propranolol; Propranolol Glucuronide; Paroxetine Mi; Paroxetine Mii; Paroxetine Mii Glucuronide; Paroxetine Mi Glucuronide; Putrescine; pitavastatin; pitavastatin-glucuronide; pullulan (n=1200 repeat units, alpha-1,4 and alph-1,6 bounds); pravastatin; pravastatin glucuronide; Ubiquinone-8; R406; Lactam N-Glucuronide Of R406; R529; Glucuronide R529; Regorafenib; Repaglinide; Repaglinide Acyl-Beta-D-Glucuronide; D-ribose; Riboflavin; SKF 104557 (N-Despropyl Ropinirole); SKF 104557 Carbamyl Glucuronide; SKF 96990; SKF 96990 Glucuronide; Hydroxy Ropinirole; SKF 89124 Glucuronide; rosuvastatin; rosuvastatin-glucuronide; Salicin; Sb-611855 (Intermediate Of M3); Sb_Y (Intermediate Of M4); D-glucitol; SCH 488128; SCH 57871; SCH 57871 Glucuronide; L-serine; Nw 1689 (N-Dealkylated Safinamide); Nw 1689 Acyl Glucuronide; Sulfathiazole; Sulfathiazole Glucuronide; simvastatin-acyl-glucuronide; 2-Sulfamoylacetylphenol; 2-Sulfamoylacetylphenol Glucuronide; simvastatin dihydroxy acid form; SN-38; SN38 glucuronide; sulfate; Spermidine; Sulfinpyrazone; Sulfinpyrazone Glucuronide; Sulfinpyrazone Sulfone; Sulfinpyrazone Sulfone Glucuronide; Sitagliptin; Sitagliptin M3 (Ether Glucuronide Conjugate Of A Hydroxylated Derivative); Sitagliptin M4 (N-Carbomyl Glucuronide Conjugate); Succinate; Sucrose; N-(2-Methyl-3-Chlorophenyl)-Anthranilic Acid; Taurine; taurocholate; taurochenodeoxycholate; Taurodeoxycholic acid; Troglitazone; Troglitazone Glucuronide; Thiamin; L-threonine; thiomethyl-sulphoxide-conjugate-acetaminophen; Tolfenamic Acid; Tolfenamic Acid 1A; Tolfenamic Acid 1B; Tolfenamic Acid 1X; Tolfenamic Acid 2; Tolfenamic Acid 2A; Tolfenamic Acid 3; Tolfenamic Acid 4; N-(2-Hydroxymethyl-3-Chlorophenyl)-Anthranilic Acid; N-(2-Hydroxymethyl-3-Chloro-4-Hydroxyphenyl)-Anthranilic Acid; N-(2-Formyl-3-Chlorophenyl) Anthranilic Acid; N-(2-Methyl-3- Chloro-4-Hydroxyphenyl)-Anthranilic Acid; Tolfenamic Acid M4A; N-(2-Methyl-3-Chloro-5-Hydroxyphenyl)-Anthranilic Acid; Tolfenamic Acid M5A; Tolfenamic Acid M5B; N-(2-Carboxy-3-Chlorophenyl)-Anthranilic Acid; N-(2-Methyl-3-Chloro-4-Metoxyphenyl)-Anthranilic Acid; Telmisartan; Telmisartan Glucuronide; thiomethyl-conjugate-acetaminophen; Tolcapone; Tolcapone N-Acetyl Amino Metabolite; Tolcapone N-Acetyl Amino Glucuronide; Tolcapone Amine Derivative; Tolcapone Amine Glucuronide; Tolcapone 3-Beta-D-Glucuronide; Tempol 1-O-Glucuronide And 4-O-Glucoside; Tempol 4-O-Glucoside.
Boundary reactions, extracellular space, both ways: Tempol 4-O-Glucuronide; Tempol Hydroxylamine; Trehalose; L-tryptophan; thiomethyl-sulphoxide-acetaminophen-glucuronide; L-tyrosine; uracil; Urea; L-valine; Xanthine; Zinc.